Glycolysis / Gluconeogenesis in Staphylococcus aureus subsp. aureus USA300
Subsystem of Staphylococcus_aureus_subsp._aureus_USA300_TCH1516_GCF_000017085.1 (wupeng1998/PEAR), a genome-scale metabolic model of Staphylococcus aureus subsp. aureus USA300. It holds 20 reactions and 26 genes.
The model file names no subsystems; reactions are grouped by the subsystem or pathway that their identifiers have in BiGG, VMH, KEGG or MetaCyc, so a group may be only a fragment of its pathway.

- [Dihydrolipoyllysine-residue acetyltransferase] S-acetyldihydrolipoyllysine, S-Acetyldihydrolipoamide-E, Enzyme N6-(S-acetyldihydrolipoyl)lysine + CoA → Enzyme N6-(dihydrolipoyl)lysine, Dihydrolipoamide-E, [E2 protein]-N6-[(R)-dihydrolipoyl]-L-lysine, [Lipoyl-carrier protein E2]-N6-[(R)-dihydrolipoyl]-L-lysine + Acetyl-CoA in the cytosol. acetyl-CoA:enzyme N6-(dihydrolipoyl)lysine S-acetyltransferase, encoded by WP_000863440.1 or WP_000863440.1.
- ATP + D-Glucose 1-phosphate + H+ → ADPglucose + Diphosphate in the cytosol. Glucose-1-phosphate adenylyltransferase (EC 2.7.7.27), encoded by WP_000721336.1.
- Beta D glucose 6 phosphate ⇌ D-Fructose 6-phosphate in the cytosol. Glucose 6 phosphate isomerase (EC 5.3.1.9), encoded by WP_000148855.1.
- ATP + D-Fructose 6-phosphate → ADP + D-Fructose 1,6-bisphosphate + H+ in the cytosol. Phosphofructokinase (EC 2.7.1.11), encoded by WP_000717561.1.
- D-Fructose 1,6-bisphosphate ⇌ Dihydroxyacetone phosphate + Glyceraldehyde 3-phosphate in the cytosol. Fructose-bisphosphate aldolase (EC 4.1.2.13), encoded by WP_001131841.1 or WP_001031413.1.
- Dihydroxyacetone phosphate ⇌ Glyceraldehyde 3-phosphate in the cytosol. Triose-phosphate isomerase (EC 5.3.1.1), encoded by WP_001260089.1.
- Glyceraldehyde 3-phosphate + NAD+ + Phosphate ⇌ 3-Phospho-D-glyceroyl phosphate + H+ + NADH in the cytosol. Glyceraldehyde-3-phosphate dehydrogenase (EC 1.2.1.12, 1.2.1.59), encoded by WP_000279414.1.
- 3-Phospho-D-glyceroyl phosphate + H+ + NADPH → Glyceraldehyde 3-phosphate + NADP+ + Phosphate in the cytosol. Glyceraldehyde-3-phosphate dehydrogenase (NAD(P)+) (phosphorylating) (EC 1.2.1.13, 1.2.1.59), encoded by WP_000106141.1.
- 1198 D-Fructose 6-phosphate ⇌ 1198 Dihydroxyacetone + 1198 Glyceraldehyde 3-phosphate in the cytosol. Fructose 6-phosphate aldolase (EC 4.1.2.-), encoded by WP_001096494.1.
- 3-Phospho-D-glycerate + ATP ⇌ 3-Phospho-D-glyceroyl phosphate + ADP in the cytosol. Phosphoglycerate kinase (EC 2.7.2.3), encoded by WP_001074749.1.
- D-Fructose 1,6-bisphosphate + H2O → D-Fructose 6-phosphate + Phosphate in the cytosol. Fructose-bisphosphatase (EC 3.1.3.11), encoded by WP_000192168.1.
- D-Glucose 6-phosphate ⇌ D-Fructose 6-phosphate in the cytosol. Glucose-6-phosphate isomerase (EC 5.3.1.9), encoded by WP_000148855.1.
- D-Glycerate 2-phosphate ⇌ H2O + Phosphoenolpyruvate in the cytosol. Enolase (EC 4.2.1.11), encoded by WP_001121760.1.
- ADP + H+ + Phosphoenolpyruvate → ATP + Pyruvate in the cytosol. Pyruvate kinase (EC 2.7.1.40), encoded by WP_001232648.1.
- CoA + NAD+ + Pyruvate → Acetyl-CoA + CO2 + NADH in the cytosol. Pyruvate dehydrogenase (EC 1.2.1.51, 1.2.4.1, 1.8.1.4, 2.3.1.12), encoded by WP_000035320.1 and WP_000068176.1 and WP_000260118.1 and WP_000863440.1.
- L-Lactate + NAD+ ⇌ H+ + NADH + Pyruvate in the cytosol. L-lactate dehydrogenase (EC 1.1.1.27), encoded by WP_001031882.1 or WP_000846637.1.
- D-Glycerate 2-phosphate ⇌ 3-Phospho-D-glycerate in the cytosol. Phosphoglycerate mutase (EC 5.4.2.1, 5.4.2.11, 5.4.2.12), encoded by WP_000158371.1 or WP_001085505.1 or WP_001125208.1.
- H2O + Salicin 6-phosphate → 2-(Hydroxymethyl)phenol + D-Glucose 6-phosphate in the cytosol. 6-phospho-beta-glucosidase (EC 3.2.1.86), encoded by WP_000163988.1.
- ATP + D-Glucose → ADP + D-Glucose 6-phosphate + H+ in the cytosol. Hexokinase (D-glucose:ATP) (EC 2.7.1.1, 2.7.1.2), spontaneous (no gene).
- 1198 Dihydrolipolprotein + 1198 NAD+ → 1198 H+ + 1198 Lipoylprotein + 1198 NADH in the cytosol. Glycine-cleavage complex (EC 1.8.1.4), encoded by (WP_000019687.1 and WP_000202189.1) or (WP_000019687.1 and WP_000290485.1).